One subsystem of 1952582.0 (lanl/friendlyNets), a genome-scale metabolic model of Porphyromonadaceae bacterium UBA4702: 6 reactions and 4 genes.
The model file names no subsystems; reactions are grouped by the subsystem or pathway that their identifiers have in BiGG, VMH, KEGG or MetaCyc, so a group may be only a fragment of its pathway.

1. 3-oxo-glutaryl-[acp] methyl ester synthase
   Malonyl-acp-methyl-ester + Malonyl-acyl-carrierprotein- <-> CO2 + ACP + 3-Ketoglutaryl-ACP-methyl-ester  (cytosol)
   Genes: MCI5626258.1

2. 3-oxo-glutaryl-[acp] methyl ester reductase, EC 1.1.1.100
   3-Ketoglutaryl-ACP-methyl-ester + NADPH + H+ <-> 3-Hydroxyglutaryl-ACP-methyl-ester + NADP  (cytosol)
   Genes: MCI5627378.1

3. RXN-11477, EC 4.2.1.59
   3-Hydroxyglutaryl-ACP-methyl-ester -> Enoylglutaryl-ACP-methyl-esters + H2O  (cytosol)
   Genes: MCI5627817.1

4. 3-oxo-pimeloyl-[acp] methyl ester reductase, EC 1.1.1.100
   3-Ketopimeloyl-ACP-methyl-esters + NADPH + H+ <-> NADP + 3-hydroxypimeloyl-ACP-methyl-esters  (cytosol)
   Genes: MCI5627378.1

5. RXN-11481, EC 4.2.1.59
   3-hydroxypimeloyl-ACP-methyl-esters -> Enoylpimeloyl-ACP-methyl-esters + H2O  (cytosol)
   Genes: MCI5627817.1

6. biotin synthase, EC 2.8.1.6
   2 S-Adenosyl-L-methionine + L-Cysteine + Dethiobiotin -> L-Alanine + 2 L-Methionine + BIOT + 2 5'-Deoxyadenosine  (cytosol)
   Genes: MCI5627868.1

Subsystem: biotin biosynthesis I